Valine, leucine and isoleucine biosynthesis in Moraxella catarrhalis BBH18
Subsystem of 1236608.7 (emmamglass/PATHGENN), a genome-scale metabolic model of Moraxella catarrhalis BBH18. It holds 17 reactions and 12 genes.
The model file names no subsystems; reactions are grouped by the subsystem or pathway that their identifiers have in BiGG, VMH, KEGG or MetaCyc, so a group may be only a fragment of its pathway.
Identifiers like rub:GBA63_11955 are KEGG genes, often of other species, which seem to stand in for this genome's matching genes.

- 2 Pyruvate + H+ -> CO2 + (2S)-2-hydroxy-2-methyl-3-oxobutanoate in the cytosol. (S)-2-acetolactate pyruvate-lyase (carboxylating) (EC 2.2.1.6, 4.1.3.18), encoded by rub:GBA63_11955 or mct:MCR_1547 or mct:MCR_1548.
- NADPH + H+ + (2S)-2-hydroxy-2-methyl-3-oxobutanoate <-> NADP + (2R)-2,3-dihydroxy-3-methylbutanoate in the cytosol. (R)-2,3-Dihydroxy-3-methylbutanoate:NADP+ oxidoreductase (isomerizing) (EC 1.1.1.86), encoded by mct:MCR_1546.
- (2R)-2,3-dihydroxy-3-methylbutanoate -> H2O + 3-Methyl-2-oxobutanoate in the cytosol. (R)-2,3-Dihydroxy-3-methylbutanoate hydro-lyase (EC 4.2.1.9), encoded by mct:MCR_0466.
- Pyruvate + L-Valine <-> L-Alanine + 3-Methyl-2-oxobutanoate in the cytosol. Valine--Pyruvate Aminotransferase (EC 2.6.1.66), encoded by mct:MCR_0012 or mct:MCR_1128 or lhk:LHK_02491.
- H2O + Acetyl-CoA + 3-Methyl-2-oxobutanoate -> 2-Isopropylmalate + CoA + H+ in the cytosol. 2-Isopropylmalate Synthase (EC 2.3.3.13, 4.1.3.12), encoded by mct:MCR_1200.
- 2-Isopropylmalate <-> H2O + 2-Isopropylmaleate in the cytosol. Isopropylmalate Isomerase (EC 4.2.1.33), encoded by mct:MCR_1024 or mct:MCR_1025.
- 3-Isopropylmalate <-> 2-Isopropylmaleate + H2O in the cytosol. Isopropylmalate Isomerase (EC 4.2.1.33), encoded by mct:MCR_1024 or mct:MCR_1025.
- (2S)-2-hydroxy-2-methyl-3-oxobutanoate <-> 2-Oxo-3-hydroxyisovalerate in the cytosol. (S)-2-Acetolactate methylmutase (EC 1.1.1.86, 5.4.99.3), encoded by mct:MCR_1546.
- NADP + 2,3-Dihydroxy-isovalerate <-> NADPH + H+ + 2-Oxo-3-hydroxyisovalerate in the cytosol. (R)-2,3-Dihydroxy-3-methylbutanoate:NADP+ oxidoreductase (EC 1.1.1.86), encoded by mct:MCR_1546.
- 2,3-Dihydroxy-3-methylvalerate -> H2O + 3MOP in the cytosol. Dihydroxy-Acid Dehydratase (EC 4.2.1.9), encoded by mct:MCR_0466.
- NADP + 2,3-Dihydroxy-3-methylvalerate <-> NADPH + H+ + (R)-3-Hydroxy-3-methyl-2-oxopentanoate in the cytosol. (R)-2,3-Dihydroxy-3-methylpentanoate:NADP+ oxidoreductase (EC 1.1.1.86), encoded by mct:MCR_1546.
- 2-Aceto-2-hydroxybutanoate <-> (R)-3-Hydroxy-3-methyl-2-oxopentanoate in the cytosol. (S)-2-Aceto-2-hydroxybutanoate:NADP+ oxidoreductase (isomerizing) (EC 1.1.1.86, 5.4.99.3), encoded by mct:MCR_1546.
- D-Citramalate <-> H2O + Citraconate in the cytosol. (R)-2-Methylmalate Hydro-Lyase (EC 4.2.1.35), encoded by mct:MCR_1024 or mct:MCR_1025.
- Citraconate + H2O <-> D-erythro-3-Methylmalate in the cytosol. 2-methylmaleate hydratase, encoded by mct:MCR_1024 or mct:MCR_1025.
- NAD + D-erythro-3-Methylmalate -> NADH + CO2 + 2-Oxobutyrate in the cytosol. (2R,3S)-3-methylmalate:NAD+ oxidoreductase (EC 1.1.1.85), encoded by mct:MCR_1022.
- Pyruvate + H+ + 2-Oxobutyrate <-> CO2 + 2-Aceto-2-hydroxybutanoate in the cytosol. Acetolactate Synthase (EC 2.2.1.6), encoded by rub:GBA63_11955 or mct:MCR_1547 or mct:MCR_1548.
- NAD + 3-Isopropylmalate <-> 2-isopropyl-3-oxosuccinate + NADH + H+ in the cytosol. (2R,3S)-3-isopropylmalate:NAD+ oxidoreductase (EC 1.1.1.85), encoded by mct:MCR_1022.

Genes: rub:GBA63_11955, mct:MCR_1547, mct:MCR_1548, mct:MCR_0466, mct:MCR_0012, mct:MCR_1128, lhk:LHK_02491, mct:MCR_1546, mct:MCR_1200, mct:MCR_1024, mct:MCR_1025, mct:MCR_1022